One subsystem of 370_genome (pavan-kumar-s/community_modelling), a genome-scale metabolic model of an organism or community that the file does not name: 17 reactions and 5 genes.

1. ATP:pyruvate 2-O-phosphotransferase, EC 2.7.1.40
   H+ + ADP + Phosphoenolpyruvate => Pyruvate + ATP  (cytosol)
   Genes: NODE_1_354799_356229
   KEGG R00200; MetaNetX MNXR103371

2. L-Alanine:2-oxoglutarate aminotransferase, EC 2.6.1.2
   2-Oxoglutarate + L-Alanine <=> Pyruvate + L-Glutamate  (cytosol)
   Genes: NODE_1_897619_896423
   KEGG R00258; MetaNetX MNXR95698

3. L-Aspartate:2-oxoglutarate aminotransferase, EC 2.6.1.1
   2-Oxoglutarate + L-Aspartate <=> L-Glutamate + Oxaloacetate  (cytosol)
   Genes: NODE_2_529718_528534 or NODE_3_447652_446558
   KEGG R00355; MetaNetX MNXR96079

4. L-Phenylalanine:2-oxoglutarate aminotransferase, EC 2.6.1.1, 2.6.1.57, 2.6.1.27
   2-Oxoglutarate + L-Phenylalanine <=> L-Glutamate + Phenylpyruvate  (cytosol)
   Genes: NODE_2_529718_528534 or NODE_3_447652_446558
   MetaNetX MNXR102631

5. L-Tyrosine:2-oxoglutarate aminotransferase, EC 2.6.1.1
   2-Oxoglutarate + L-Tyrosine <=> L-Glutamate + p-hydroxyphenylpyruvate  (cytosol)
   Genes: NODE_2_529718_528534 or NODE_3_447652_446558
   KEGG R00734; MetaNetX MNXR105000

6. L-Cysteine:2-oxoglutarate aminotransferase, EC 2.6.1.1
   2-Oxoglutarate + L-Cysteine <=> L-Glutamate + Mercaptopyruvate  (cytosol)
   Genes: NODE_2_529718_528534 or NODE_3_447652_446558
   KEGG R00895, R00896; MetaNetX MNXR96990

7. L-Cysteate:2-oxoglutarate aminotransferase, EC 2.6.1.1
   2-Oxoglutarate + L-Cysteate <=> L-Glutamate + 3-Sulfopyruvate  (cytosol)
   Genes: NODE_2_529718_528534 or NODE_3_447652_446558
   KEGG R02433; MetaNetX MNXR95161

8. 3-Sulfino-L-alanine:2-oxoglutarate aminotransferase, EC 2.6.1.1
   2-Oxoglutarate + 3-Sulfinoalanine <=> L-Glutamate + 3-Sulfinopyruvate  (cytosol)
   Genes: NODE_2_529718_528534 or NODE_3_447652_446558
   KEGG R02619; MetaNetX MNXR107620

9. L-erythro-4-Hydroxyglutamate:2-oxoglutarate aminotransferase, EC 2.6.1.1
   2-Oxoglutarate + (2S,4R)-2-amino-4-hydroxypentanedioate <=> L-Glutamate + (2R)-2-hydroxy-4-oxopentanedioate  (cytosol)
   Genes: NODE_2_529718_528534 or NODE_3_447652_446558

10. alanine racemase, EC 5.1.1.1
   L-Alanine <=> D-Alanine  (cytosol)
   Genes: NODE_1_147639_148769
   KEGG R00401; MetaNetX MNXR95693

11. GTP:pyruvate 2-O-phosphotransferase, EC 2.7.1.40
   H+ + Phosphoenolpyruvate + GDP => Pyruvate + GTP  (cytosol)
   Genes: NODE_1_354799_356229
   KEGG R00430; MetaNetX MNXR100460

12. CTP:pyruvate 2-O-phosphotransferase, EC 2.7.1.40
   H+ + Phosphoenolpyruvate + CDP => Pyruvate + CTP  (cytosol)
   Genes: NODE_1_354799_356229
   KEGG R00572; MetaNetX MNXR103373

13. UTP:pyruvate 2-O-phosphotransferase, EC 2.7.1.40
   H+ + UDP + Phosphoenolpyruvate => Pyruvate + UTP  (cytosol)
   Genes: NODE_1_354799_356229
   KEGG R00659; MetaNetX MNXR103372

14. ITP:pyruvate 2-O-phosphotransferase, EC 2.7.1.40
   H+ + Phosphoenolpyruvate + IDP => Pyruvate + ITP  (cytosol)
   Genes: NODE_1_354799_356229
   KEGG R00724; MetaNetX MNXR103374

15. dATP:pyruvate 2-O-phosphotransferase, EC 2.7.1.40
   H+ + Phosphoenolpyruvate + dADP => Pyruvate + dATP  (cytosol)
   Genes: NODE_1_354799_356229
   KEGG R01138; MetaNetX MNXR97145

16. dGTP:pyruvate 2-O-phosphotransferase, EC 2.7.1.40
   H+ + Phosphoenolpyruvate + dGDP => Pyruvate + dGTP  (cytosol)
   Genes: NODE_1_354799_356229
   KEGG R01858; MetaNetX MNXR95613

17. NTP:pyruvate O2-phosphotransferase, EC 2.7.1.40
   H+ + Phosphoenolpyruvate + NDP => Pyruvate + NTP  (cytosol)
   Genes: NODE_1_354799_356229
   KEGG R02320; MetaNetX MNXR107441

Subsystem: anaerobic energy metabolism (invertebrates, cytosol)